Transport, Outer Membrane in an organism or community that the file does not name
Subsystem of bin_7_metaspades (gzampieri/coco_paper), a genome-scale metabolic model of an organism or community that the file does not name. It holds 9 reactions and 2 genes.
The model file names no subsystems; reactions are grouped by the subsystem or pathway that their identifiers have in BiGG, VMH, KEGG or MetaCyc, so a group may be only a fragment of its pathway.

reaction | equation | compartment | EC | gene rule | PMID
1,3-propanediol transporter via diffusion (extracellular to periplasm) | 1,3-Propanediol [extracellular space] <=> 1,3-Propanediol [periplasm] | several | - | - | -
Fe-enterobactin transport via ton system (extracellular) | Fe-enterobactin [extracellular space] + H+ [periplasm] => H+ [cytosol] + Fe-enterobactin [periplasm] | several | - | - | -
4-hydroxyphenylacetate transport via diffusion (extracellular to periplasm) | 4-Hydroxyphenylacetate [extracellular space] <=> 4-Hydroxyphenylacetate [periplasm] | several | - | bin_7_metaspades__3_65 | -
Protoheme transport irreversible out via diffusion (periplasm to extracellular) | Protoheme [periplasm] => Protoheme [extracellular space] | several | - | - | -
Salmochelin S4 Fe III transport via ton system extracellular | H+ [periplasm] + Salmochelin-S4-Fe-III [extracellular space] => H+ [cytosol] + Salmochelin-S4-Fe-III [periplasm] | several | - | - | -
Novobiocin transport via diffusion (extracellular to periplasm) | Novobiocin [extracellular space] <=> Novobiocin [periplasm] | several | - | none (spontaneous) | -
Novobiocin transport via TolC system | H+ [periplasm] + Novobiocin [periplasm] => H+ [cytosol] + Novobiocin [extracellular space] | several | - | bin_7_metaspades__2_335 | -
Rifampin transport via diffusion (extracellular to periplasm) | Rifampin [extracellular space] <=> Rifampin [periplasm] | several | - | none (spontaneous) | -
Rifampin transport via TolC system | H+ [periplasm] + Rifampin [periplasm] => H+ [cytosol] + Rifampin [extracellular space] | several | - | bin_7_metaspades__2_335 | -

Genes: bin_7_metaspades__3_65, bin_7_metaspades__2_335